2-Oxocarboxylic acid metabolism - Bradyrhizobium sp. I71
KEGG pathway brai01210
Organism: Bradyrhizobium sp. I71 (Prokaryotes > Bacteria > Alphaproteobacteria > Bradyrhizobium)
Projected from a reference pathway through KEGG orthologs, so not all of it need apply to this organism.
Only part of this genome's gene assignments is listed here.
Class: Pathway map

Valine/isoleucine biosynthesis, pyruvate => valine / 2-oxobutanoate => isoleucine (module M00019, complete in this genome):
1. Pyruvate => (S)-2-Acetolactate. (S)-2-Acetolactate + CO2 <=> 2 Pyruvate (R00226, EC 2.2.1.6). Catalysed by acetolactate synthase I/III small subunit: ilvN (FJV43_08960).
2. (S)-2-Acetolactate <=> 3-Hydroxy-3-methyl-2-oxobutanoic acid (R05071, EC 1.1.1.86). Catalysed by ketol-acid reductoisomerase: ilvC (FJV43_08940).
3. 3-Hydroxy-3-methyl-2-oxobutanoic acid => (R)-2,3-Dihydroxy-3-methylbutanoate. (R)-2,3-Dihydroxy-3-methylbutanoate + NADP+ <=> 3-Hydroxy-3-methyl-2-oxobutanoic acid + NADPH + H+ (R04440, EC 1.1.1.86). Catalysed by ketol-acid reductoisomerase: ilvC.
Alternative to steps 2-3: (S)-2-Acetolactate => (R)-2,3-Dihydroxy-3-methylbutanoate. (R)-2,3-Dihydroxy-3-methylbutanoate + NADP+ <=> (S)-2-Acetolactate + NADPH + H+ (R04439, EC 1.1.1.86). Catalysed by ketol-acid reductoisomerase: ilvC.
4. (R)-2,3-Dihydroxy-3-methylbutanoate => 3-Methyl-2-oxobutanoic acid. (R)-2,3-Dihydroxy-3-methylbutanoate <=> 3-Methyl-2-oxobutanoic acid + H2O (R04441, EC 4.2.1.9). Catalysed by dihydroxy-acid dehydratase: ilvD (FJV43_06130), ilvD (FJV43_35880), ilvD (FJV43_36695).
5. 3-Methyl-2-oxobutanoic acid <=> L-Valine. L-Valine + 2-Oxoglutarate <=> 3-Methyl-2-oxobutanoic acid + L-Glutamate (R01214, EC 2.6.1.42). Catalysed by branched-chain amino acid aminotransferase: FJV43_22670.
6. New starting compound: 2-Oxobutanoate => (S)-2-Aceto-2-hydroxybutanoate. Pyruvate + 2-Oxobutanoate <=> (S)-2-Aceto-2-hydroxybutanoate + CO2 (R08648, EC 2.2.1.6). Catalysed by acetolactate synthase I/III small subunit: ilvN.
7. (S)-2-Aceto-2-hydroxybutanoate <=> (R)-3-Hydroxy-3-methyl-2-oxopentanoate (R05069, EC 1.1.1.86). Catalysed by ketol-acid reductoisomerase: ilvC.
8. (R)-3-Hydroxy-3-methyl-2-oxopentanoate => (R)-2,3-Dihydroxy-3-methylpentanoate. (R)-2,3-Dihydroxy-3-methylpentanoate + NADP+ <=> (R)-3-Hydroxy-3-methyl-2-oxopentanoate + NADPH + H+ (R05068, EC 1.1.1.86). Catalysed by ketol-acid reductoisomerase: ilvC.
9. (R)-2,3-Dihydroxy-3-methylpentanoate => (S)-3-Methyl-2-oxopentanoic acid. (R)-2,3-Dihydroxy-3-methylpentanoate <=> (S)-3-Methyl-2-oxopentanoic acid + H2O (R05070, EC 4.2.1.9). Catalysed by dihydroxy-acid dehydratase: ilvD.
10. (S)-3-Methyl-2-oxopentanoic acid <=> L-Isoleucine. L-Isoleucine + 2-Oxoglutarate <=> (S)-3-Methyl-2-oxopentanoic acid + L-Glutamate (R02199, EC 2.6.1.42). Catalysed by branched-chain amino acid aminotransferase: FJV43_22670.

Citrate cycle, first carbon oxidation, oxaloacetate => 2-oxoglutarate (module M00010, complete in this genome):
1. Oxaloacetate + Acetyl-CoA => Citrate. Citrate + CoA <=> Acetyl-CoA + H2O + Oxaloacetate (R00351, EC 2.3.3.1). Catalysed by citrate synthase: FJV43_20030.
2. Citrate => Isocitrate. Citrate <=> cis-Aconitate + H2O (R01325, EC 4.2.1.3). Catalysed by aconitate hydratase A / 2-methylisocitrate dehydratase: acnA (FJV43_17670). Then: Isocitrate <=> cis-Aconitate + H2O (R01900, EC 4.2.1.3). Catalysed by aconitate hydratase A / 2-methylisocitrate dehydratase: acnA. Alternatively: Citrate <=> Isocitrate (R01324, EC 4.2.1.3). Catalysed by aconitate hydratase A / 2-methylisocitrate dehydratase: acnA.
3. Isocitrate => 2-Oxoglutarate. Reaction R01899 then R00268 or R00267 or R00709.

Leucine biosynthesis, 2-oxoisovalerate => 2-oxoisocaproate (module M00432, complete in this genome):
1. 3-Methyl-2-oxobutanoic acid + Acetyl-CoA => alpha-Isopropylmalate. Reaction R01213.
2. alpha-Isopropylmalate => (2R,3S)-3-Isopropylmalate. alpha-Isopropylmalate <=> 2-Isopropylmaleate + H2O (R03968, EC 4.2.1.33). Catalysed by 3-isopropylmalate/(R)-2-methylmalate dehydratase large subunit: leuC (FJV43_17565); 3-isopropylmalate/(R)-2-methylmalate dehydratase small subunit: leuD (FJV43_17530). Then: (2R,3S)-3-Isopropylmalate <=> 2-Isopropylmaleate + H2O (R04001, EC 4.2.1.33). Catalysed by 3-isopropylmalate/(R)-2-methylmalate dehydratase large subunit: leuC; 3-isopropylmalate/(R)-2-methylmalate dehydratase small subunit: leuD.
3. (2R,3S)-3-Isopropylmalate => 4-Methyl-2-oxopentanoate. (2R,3S)-3-Isopropylmalate + NAD+ <=> (2S)-2-Isopropyl-3-oxosuccinate + NADH + H+ (R04426, EC 1.1.1.85). Catalysed by 3-isopropylmalate dehydrogenase: FJV43_27300. Then: 4-Methyl-2-oxopentanoate + CO2 <=> (2S)-2-Isopropyl-3-oxosuccinate (R01652). Non-enzymatic.

Isoleucine biosynthesis, pyruvate => 2-oxobutanoate (module M00535, partly present):
1. Pyruvate => (R)-2-Methylmalate. Reaction R07399.
2. (R)-2-Methylmalate => 2-Methylmaleate. (R)-2-Methylmalate <=> 2-Methylmaleate + H2O (R03896, EC 4.2.1.35). Catalysed by 3-isopropylmalate/(R)-2-methylmalate dehydratase large subunit: leuC; 3-isopropylmalate/(R)-2-methylmalate dehydratase small subunit: leuD.
3. 2-Methylmaleate => D-erythro-3-Methylmalate. 2-Methylmaleate + H2O <=> D-erythro-3-Methylmalate (R03898, EC 4.2.1.35). Catalysed by 3-isopropylmalate/(R)-2-methylmalate dehydratase large subunit: leuC; 3-isopropylmalate/(R)-2-methylmalate dehydratase small subunit: leuD.
4. D-erythro-3-Methylmalate => 2-Oxobutanoate. 2-Oxobutanoate + CO2 + NADH + H+ <=> D-erythro-3-Methylmalate + NAD+ (R00994, EC 1.1.1.85). Catalysed by 3-isopropylmalate dehydrogenase: FJV43_27300.

Further reactions:
N-Acetyl-L-glutamate => N-Acetyl-L-glutamate 5-phosphate. ATP + N-Acetyl-L-glutamate <=> ADP + N-Acetyl-L-glutamate 5-phosphate (R02649, EC 2.7.2.8). Catalysed by acetylglutamate kinase: argB (FJV43_14140).
N-Acetylornithine => L-Ornithine. N-Acetylornithine + H2O <=> Acetate + L-Ornithine (R00669, EC 3.5.1.16). Catalysed by acetylornithine deacetylase: argE (FJV43_02970).
2-Oxoglutarate => Succinyl-CoA. 2-Oxoglutarate + CoA + NAD+ <=> Succinyl-CoA + CO2 + NADH + H+ (R08549, EC 1.2.1.105). Catalysed by 2-oxoglutarate dehydrogenase E2 component (dihydrolipoamide succinyltransferase): odhB (FJV43_17755).
2-Oxoadipate => Glutaryl-CoA. 2-Oxoadipate + CoA + NAD+ <=> Glutaryl-CoA + CO2 + NADH + H+ (R01933, EC 1.2.1.-). Catalysed by 2-oxoglutarate dehydrogenase E2 component (dihydrolipoamide succinyltransferase): odhB.
Pyruvate => Acetyl-CoA. Pyruvate + CoA + NAD+ <=> Acetyl-CoA + CO2 + NADH + H+ (R00209, EC 1.2.1.104). Catalysed by pyruvate dehydrogenase E1 component subunit alpha: pdhA (FJV43_36800); pyruvate dehydrogenase E2 component (dihydrolipoyllysine-residue acetyltransferase): FJV43_36780.
2-Oxobutanoate <=> (S)-2-Aminobutanoate. (S)-2-Aminobutanoate + 2-Oxoglutarate <=> 2-Oxobutanoate + L-Glutamate (R10991, EC 2.6.1.42). Catalysed by branched-chain amino acid aminotransferase: FJV43_22670.
alpha-Isopropylmalate => (2R,3S)-3-Isopropylmalate. (2R,3S)-3-Isopropylmalate <=> alpha-Isopropylmalate (R10170, EC 4.2.1.33). Catalysed by 3-isopropylmalate/(R)-2-methylmalate dehydratase large subunit: leuC; 3-isopropylmalate/(R)-2-methylmalate dehydratase small subunit: leuD.
(2R,3S)-3-Isopropylmalate => 4-Methyl-2-oxopentanoate. (2R,3S)-3-Isopropylmalate + NAD+ <=> 4-Methyl-2-oxopentanoate + CO2 + NADH + H+ (R10052, EC 1.1.1.85). Catalysed by 3-isopropylmalate dehydrogenase: FJV43_27300.
4-Methyl-2-oxopentanoate <=> L-Leucine. L-Leucine + 2-Oxoglutarate <=> 4-Methyl-2-oxopentanoate + L-Glutamate (R01090, EC 2.6.1.42). Catalysed by branched-chain amino acid aminotransferase: FJV43_22670.
2-(2'-Methylthio)ethylmalic acid <=> 3-(2'-Methylthio)ethylmalic acid (R08620, EC 4.2.1.170). Catalysed by 3-isopropylmalate/(R)-2-methylmalate dehydratase large subunit: leuC.
Links 2-Oxo-5-methylthiopentanoic acid and Homomethionine. 2-Oxo-5-methylthiopentanoic acid + L-Amino acid <=> Homomethionine + 2-Oxo acid (R08622, EC 2.6.1.-). Catalysed by branched-chain amino acid aminotransferase: FJV43_22670.
2-(3'-Methylthio)propylmalic acid <=> 3-(3'-Methylthio)propylmalic acid (R08624, EC 4.2.1.170). Catalysed by 3-isopropylmalate/(R)-2-methylmalate dehydratase large subunit: leuC.
Links 2-Oxo-6-methylthiohexanoic acid and Dihomomethionine. 2-Oxo-6-methylthiohexanoic acid + L-Amino acid <=> Dihomomethionine + 2-Oxo acid (R08626, EC 2.6.1.-). Catalysed by branched-chain amino acid aminotransferase: FJV43_22670.
2-(4'-Methylthio)butylmalic acid <=> 3-(4'-Methylthio)butylmalic acid (R08628, EC 4.2.1.170). Catalysed by 3-isopropylmalate/(R)-2-methylmalate dehydratase large subunit: leuC.
2-(5'-Methylthio)pentylmalic acid <=> 3-(5'-Methylthio)pentylmalic acid (R08634, EC 4.2.1.170). Catalysed by 3-isopropylmalate/(R)-2-methylmalate dehydratase large subunit: leuC.
2-(6'-Methylthio)hexylmalic acid <=> 3-(6'-Methylthio)hexylmalic acid (R08641, EC 4.2.1.170). Catalysed by 3-isopropylmalate/(R)-2-methylmalate dehydratase large subunit: leuC.
2-(7'-Methylthio)heptylmalic acid <=> 3-(7'-Methylthio)heptylmalic acid (R08645, EC 4.2.1.170). Catalysed by 3-isopropylmalate/(R)-2-methylmalate dehydratase large subunit: leuC.

Modules complete in this genome:
Valine/isoleucine biosynthesis, pyruvate => valine / 2-oxobutanoate => isoleucine (M00019)
Ornithine biosynthesis, glutamate => ornithine (M00028)
Citrate cycle, first carbon oxidation, oxaloacetate => 2-oxoglutarate (M00010)
Citrate cycle, second carbon oxidation, 2-oxoglutarate => oxaloacetate (M00011)
Leucine biosynthesis, 2-oxoisovalerate => 2-oxoisocaproate (M00432)
